SRR9221997.asm1 (Gibbons-Lab/2021_microbiome_course_data): Inositol phosphate metabolism
Organism: an organism or community that the file does not name
3 reactions and 1 gene.
The model file names no subsystems; reactions are grouped by the subsystem or pathway that their identifiers have in BiGG, VMH, KEGG or MetaCyc, so a group may be only a fragment of its pathway.

- D-Glucose 6-phosphate => 1D-myo-Inositol 1-phosphate in the cytosol. Myo Inositol 1 phosphate synthase (EC 5.5.1.4), no gene assigned. MetaNetX MNXR101571.
- D-Glucose 6-phosphate <=> 1D-myo-Inositol 3-phosphate in the cytosol. 1D-myo-inositol-3-phosphate lyase (isomerizing) (EC 5.5.1.4), no gene assigned. Rhea 10716, 10717; KEGG R07324; MetaNetX MNXR101575.
- H2O + 1D-myo-Inositol 3-phosphate => Myo-Inositol + Phosphate in the cytosol. 1D-myo-Inositol 3-phosphate phosphohydrolase (EC 3.1.3.25), encoded by k141_46_75. Rhea 30739, 30740; KEGG R01187; MetaNetX MNXR101574.